AGORA2 Bradyrhizobium yuanmingense CCBAU 25021: Glycerophospholipid metabolism
Organism: Bradyrhizobium yuanmingense CCBAU 25021
120 reactions and 17 genes.

1. 14-methyl-hexa-decanoyl-ACP[acyl-carrier-protein] transferase (AIHPDCOATA), EC 2.3.1.180
   14-methyl-hexa-decanoyl-ACP + CoA ⇌ acyl carrier protein + fa12coa,Anteiso-C17:0 CoA Anteisoheptadecanoyl-CoA  (cytosol)
   Genes: IC68_RS06530

2. 2-methylbutanoyl-CoA[acyl-carrier-protein] transferase (2MBCOATA), EC 2.3.1.180
   2-methylbutanoyl-CoA(4-) + acyl carrier protein ⇌ 2-methylbutanoyl-ACP,2-methylbutyryl-ACP + CoA  (cytosol)
   Genes: IC68_RS06530

3. 12-methyl-tetra-decanoyl-ACP[acyl-carrier-protein] transferase (AIPDCOATA), EC 2.3.1.180
   12-methyl-tetra-decanoyl-ACP + CoA ⇌ acyl carrier protein + fa4coa,Anteiso-C15:0 CoA Anteisopentadecanoyl-CoA  (cytosol)
   Genes: IC68_RS06530

4. 2-methylpropionyl-CoA[acyl-carrier-protein] transferase (IBCOATA), EC 2.3.1.180
   acyl carrier protein + isobutyryl-CoA(4-) ⇌ 2-methylpropionyl-ACP,isobutyryl-ACP + CoA  (cytosol)
   Genes: IC68_RS06530

5. 14-methyl-pentadecanoyl-ACP[acyl-carrier-protein] transferase (IHDCOATA), EC 2.3.1.180
   14-methyl-pentadecanoyl-ACP + CoA ⇌ acyl carrier protein + fa6coa,Iso-C16:0 CoA Isohexadecanoyl-CoA  (cytosol)
   Genes: IC68_RS06530

6. 15-methyl-hexa-decanoyl-ACP[acyl-carrier-protein] transferase (IHPDCOATA), EC 2.3.1.180
   15-methyl-hexa-decanoyl-ACP + CoA ⇌ acyl carrier protein + fa11coa, Iso-C17:0 CoA Isoheptadecanoyl-CoA  (cytosol)
   Genes: IC68_RS06530

7. 13-methyl-tetra-decanoyl-ACP[acyl-carrier-protein] transferase (IPDCOATA), EC 2.3.1.180
   13-methyl-tetra-decanoyl-ACP + CoA ⇌ acyl carrier protein + fa3coa,Iso-C15:0 CoA Isopentadecanoyl-CoA  (cytosol)
   Genes: IC68_RS06530

8. 12-methyl-tridecanoyl-ACP[acyl-carrier-protein] transferase (ITDCOATA), EC 2.3.1.180
   12-methyl-tridecanoyl-ACP + CoA ⇌ acyl carrier protein + fa1coa,Iso-C14:0 CoA Isotetradecanoyl-CoA  (cytosol)
   Genes: IC68_RS06530

9. 3-methylbutanoyl-CoA[acyl-carrier-protein] transferase (IVCOATA), EC 2.3.1.180
   acyl carrier protein + Isovaleryl-CoA ⇌ 3-methylbutanoyl-ACP,isovaleryl-ACP + CoA  (cytosol)
   Genes: IC68_RS06530

10. hexadecanoyl-ACP[acyl-carrier-protein] transferase (PMTCOATA), EC 2.3.1.180
   CoA + Palmitoyl-ACP (n-C16:0ACP) ⇌ acyl carrier protein + Palmitoyl-CoA (n-C16:0CoA)  (cytosol)
   Genes: IC68_RS06530

11. stearyl-ACP[acyl-carrier-protein] transferase (STCOATA), EC 2.3.1.180
   CoA + Octadecanoyl-ACP (n-C18:0ACP) ⇌ acyl carrier protein + Stearoyl-CoA (n-C18:0CoA)  (cytosol)
   Genes: IC68_RS06530

12. tetradecanoyl-ACP[acyl-carrier-protein] transferase (TDCOATA), EC 2.3.1.180
   CoA + Myristoyl-ACP (n-C14:0ACP) ⇌ acyl carrier protein + Tetradecanoyl-CoA (n-C14:0CoA)  (cytosol)
   Genes: IC68_RS06530

13. isotetradecanoyl-glycerol-3-phosphate O-acyltransferase (G3PATI14), EC 2.3.1.15
   Glycerol 3-phosphate + H+ + fa1coa,Iso-C14:0 CoA Isotetradecanoyl-CoA → 1-isotetradecanoyl-sn-glycerol 3-phosphate (12-methyl-tridecanoyl, iso-C14) + CoA  (cytosol)
   Genes: IC68_RS16945 and IC68_RS17330

14. isopentadecanoyl-glycerol-3-phosphate O-acyltransferase (G3PATI15), EC 2.3.1.15
   Glycerol 3-phosphate + H+ + fa3coa,Iso-C15:0 CoA Isopentadecanoyl-CoA → 1-isopentadecanoyl-sn-glycerol 3-phosphate (13-methyl-tetradecanoyl, iso-C15) + CoA  (cytosol)
   Genes: IC68_RS16945 and IC68_RS17330

15. isoheptadecanoyl-1-acylglycerol-3-phosphate O-acyltransferase (ACOAAGPATI17), EC 2.3.1.51
   1-isoheptadecanoyl-sn-glycerol 3-phosphate (15-methyl-hexadecanoyl, iso-C17) + fa11coa, Iso-C17:0 CoA Isoheptadecanoyl-CoA → CoA + 1,2-diisoheptadecanoyl-sn-glycerol 3-phosphate (15-methyl-hexadecanoyl, iso-C17)  (cytosol)

16. isoheptadecanoyl-phosphatidate cytidylyltransferase (DASYNI17), EC 2.7.7.41
   CTP + H+ + 1,2-diisoheptadecanoyl-sn-glycerol 3-phosphate (15-methyl-hexadecanoyl, iso-C17) → CDP-1,2-diisoheptadecanoylglycerol (15-methyl-hexadecanoyl, iso-C17) + Diphosphate  (cytosol)
   Genes: IC68_RS16175

17. isoheptadecanoyl-CDPdiacylglycerolsn-glycerol-3-phosphate 3-phosphatidyltransferase (PGSAI17), EC 2.7.8.5
   CDP-1,2-diisoheptadecanoylglycerol (15-methyl-hexadecanoyl, iso-C17) + Glycerol 3-phosphate → CMP + H+ + Phosphatidylglycerophosphate (15-methyl-hexadecanoyl, iso-C17)  (cytosol)
   Genes: IC68_RS06725 or IC68_RS22865

18. isoheptadecanoyl-Phosphatidylglycerophosphate phosphohydrolase (PGPPI17), EC 3.1.3.27
   H2O + Phosphatidylglycerophosphate (15-methyl-hexadecanoyl, iso-C17) → Phosphatidylglycerol (15-methyl-hexadecanoyl, iso-C17) + phosphate  (cytosol)
   Genes: IC68_RS26400

19. isoheptadecanoyl-cardiolipin synthase (CLPNSI17), EC 2.7.8.-
   2 Phosphatidylglycerol (15-methyl-hexadecanoyl, iso-C17) ⇌ cardiolipin (15-methyl-hexadecanoyl, iso-C17) + Glycerol  (cytosol)

20. stearoyl-cardiolipin synthase (CLPNS180), EC 2.7.8.-
   2 Phosphatidylglycerol (dioctadecanoyl, n-C18:0) ⇌ cardiolipin (tetraoctadecanoyl, n-C18:0) + Glycerol  (cytosol)

21. anteisoheptadecanoyl-cardiolipin synthase (CLPNSAI17), EC 2.7.8.-
   2 Phosphatidylglycerol (14-methyl-hexadecanoyl, anteiso-C17) ⇌ cardiolipin (14-methyl-hexadecanoyl, anteiso-C17) + Glycerol  (cytosol)

22. Glycerol Kinase (GLYK), EC 2.7.1.30
   ATP + Glycerol → ADP + Glycerol 3-phosphate + H+  (cytosol)
   Genes: IC68_RS03245

23. glycerol-3-phosphate acyltransferase (C12:0) (G3PAT120), EC 2.3.1.15
   Dodecanoyl-ACP (n-C12:0ACP) + Glycerol 3-phosphate → 1-acyl-sn-glycerol 3-phosphate(2-) + acyl carrier protein  (cytosol)
   Genes: IC68_RS17330 and IC68_RS16945

24. glycerol-3-phosphate acyltransferase (C14:0) (G3PAT140), EC 2.3.1.15
   Glycerol 3-phosphate + Myristoyl-ACP (n-C14:0ACP) → 1-tetradecanoyl-sn-glycerol 3-phosphate + acyl carrier protein  (cytosol)
   Genes: IC68_RS16945 and IC68_RS17330

25. glycerol-3-phosphate acyltransferase (C14:1) (G3PAT141), EC 2.3.1.15
   Glycerol 3-phosphate + cis-tetradec-7-enoyl-[acyl-carrier protein] (n-C14:1) → 1-tetradec-7-enoyl-sn-glycerol 3-phosphate + acyl carrier protein  (cytosol)
   Genes: IC68_RS16945 and IC68_RS17330

26. glycerol-3-phosphate acyltransferase (C16:0) (G3PAT160), EC 2.3.1.15
   Glycerol 3-phosphate + Palmitoyl-ACP (n-C16:0ACP) → 1-hexadecanoyl-sn-glycerol 3-phosphate + acyl carrier protein  (cytosol)
   Genes: IC68_RS16945 and IC68_RS17330

27. glycerol-3-phosphate acyltransferase (C16:1) (G3PAT161), EC 2.3.1.15
   Glycerol 3-phosphate + cis-hexadec-9-enoyl-[acyl-carrier protein] (n-C16:1) → 1-hexadec-9-enoyl-sn-glycerol 3-phosphate + acyl carrier protein  (cytosol)
   Genes: IC68_RS16945 and IC68_RS17330

28. glycerol-3-phosphate acyltransferase (C18:0) (G3PAT180), EC 2.3.1.15
   Glycerol 3-phosphate + Octadecanoyl-ACP (n-C18:0ACP) → 1-octadecanoyl-sn-glycerol 3-phosphate + acyl carrier protein  (cytosol)
   Genes: IC68_RS16945 and IC68_RS17330

29. 1-octadecanoyl-sn-glycerol 3-phosphate O-acyltransferase (n-C18:0) (AGPAT180), EC 2.3.1.51
   1-octadecanoyl-sn-glycerol 3-phosphate + Octadecanoyl-ACP (n-C18:0ACP) → acyl carrier protein + 1,2-dioctadecanoyl-sn-glycerol 3-phosphate  (cytosol)

30. CDP-diacylglycerol synthetase (n-C18:0) (DASYN180), EC 2.7.7.41
   CTP + H+ + 1,2-dioctadecanoyl-sn-glycerol 3-phosphate → CDP-1,2-dioctadecanoylglycerol + Diphosphate  (cytosol)
   Genes: IC68_RS16175

31. Phosphatidylglycerol synthase (n-C18:0) (PGSA180), EC 2.7.8.5
   CDP-1,2-dioctadecanoylglycerol + Glycerol 3-phosphate → CMP + H+ + Phosphatidylglycerophosphate (dioctadecanoyl, n-C18:0)  (cytosol)
   Genes: IC68_RS22865 or IC68_RS06725

32. phosphatidylglycerol phosphate phosphatase (n-C18:0) (PGPP180), EC 3.1.3.27
   H2O + Phosphatidylglycerophosphate (dioctadecanoyl, n-C18:0) → Phosphatidylglycerol (dioctadecanoyl, n-C18:0) + phosphate  (cytosol)
   Genes: IC68_RS26400

33. Phosphatidylserine syntase (n-C18:0) (PSSA180), EC 2.7.8.8
   CDP-1,2-dioctadecanoylglycerol + L-serine → CMP + H+ + phosphatidylserine (dioctadecanoyl, n-C18:0)  (cytosol)
   Genes: IC68_RS05340

34. Phosphatidylserine decarboxylase (n-C18:0) (PSD180), EC 4.1.1.65
   H+ + phosphatidylserine (dioctadecanoyl, n-C18:0) → CO2 + phosphatidylethanolamine (dioctadecanoyl, n-C18:0)  (cytosol)
   Genes: IC68_RS05335

35. glycerol-3-phosphate acyltransferase (C18:1) (G3PAT181), EC 2.3.1.15
   Glycerol 3-phosphate + cis-octadec-11-enoyl-[acyl-carrier protein] (n-C18:1) → 1-octadec-11-enoyl-sn-glycerol 3-phosphate + acyl carrier protein  (cytosol)
   Genes: IC68_RS16945 and IC68_RS17330

36. anteisopentadecanoyl-glycerol-3-phosphate O-acyltransferase (G3PATAI15), EC 2.3.1.15
   fa4coa,Anteiso-C15:0 CoA Anteisopentadecanoyl-CoA + Glycerol 3-phosphate + H+ → 1-anteisopentadecanoyl-sn-glycerol 3-phosphate (12-methyl-tetradecanoyl, anteiso-C15) + CoA  (cytosol)
   Genes: IC68_RS16945 and IC68_RS17330

37. anteisoheptadecanoyl-glycerol-3-phosphate O-acyltransferase (G3PATAI17), EC 2.3.1.15
   fa12coa,Anteiso-C17:0 CoA Anteisoheptadecanoyl-CoA + Glycerol 3-phosphate → 1-anteisoheptadecanoyl-sn-glycerol 3-phosphate (14-methyl-hexadecanoyl, anteiso-C17) + CoA  (cytosol)
   Genes: IC68_RS16945 and IC68_RS17330

38. anteisoheptadecanoyl-1-acylglycerol-3-phosphate O-acyltransferase (ACOAAGPATAI17), EC 2.3.1.51
   1-anteisoheptadecanoyl-sn-glycerol 3-phosphate (14-methyl-hexadecanoyl, anteiso-C17) + fa12coa,Anteiso-C17:0 CoA Anteisoheptadecanoyl-CoA → CoA + 1,2-dianteisoheptadecanoyl-sn-glycerol 3-phosphate (14-methyl-hexadecanoyl, anteiso-C17)  (cytosol)

39. anteisoheptadecanoyl-phosphatidate cytidylyltransferase (DASYNAI17), EC 2.7.7.41
   CTP + H+ + 1,2-dianteisoheptadecanoyl-sn-glycerol 3-phosphate (14-methyl-hexadecanoyl, anteiso-C17) → CDP-1,2-dianteisoheptadecanoylglycerol (14-methyl-hexadecanoyl, anteiso-C17) + Diphosphate  (cytosol)
   Genes: IC68_RS16175

40. anteisoheptadecanoyl-CDPdiacylglycerolsn-glycerol-3-phosphate 3-phosphatidyltransferase (PGSAAI17), EC 2.7.8.5
   CDP-1,2-dianteisoheptadecanoylglycerol (14-methyl-hexadecanoyl, anteiso-C17) + Glycerol 3-phosphate → CMP + H+ + Phosphatidylglycerophosphate (14-methyl-hexadecanoyl, anteiso-C17)  (cytosol)
   Genes: IC68_RS22865 or IC68_RS06725

41. anteisoheptadecanoyl-Phosphatidylglycerophosphate phosphohydrolase (PGPPAI17), EC 3.1.3.27
   H2O + Phosphatidylglycerophosphate (14-methyl-hexadecanoyl, anteiso-C17) → Phosphatidylglycerol (14-methyl-hexadecanoyl, anteiso-C17) + phosphate  (cytosol)
   Genes: IC68_RS26400

42. anteisoheptadecanoyl-CDPdiacylglycerol-serine O-phosphatidyltransferase (PSSAAI17), EC 2.7.8.8
   CDP-1,2-dianteisoheptadecanoylglycerol (14-methyl-hexadecanoyl, anteiso-C17) + L-serine → CMP + H+ + Phosphatidylserine (14-methyl-hexadecanoyl, anteiso-C17)  (cytosol)
   Genes: IC68_RS05340

43. anteisoheptadecanoyl-phosphatidylserine decarboxylase (PSDAI17), EC 4.1.1.65
   H+ + Phosphatidylserine (14-methyl-hexadecanoyl, anteiso-C17) → CO2 + Phosphatidylethanolamine (14-methyl-hexadecanoyl, anteiso-C17)  (cytosol)
   Genes: IC68_RS05335

44. isohexadecanoyl-glycerol-3-phosphate O-acyltransferase (G3PATI16), EC 2.3.1.15
   Glycerol 3-phosphate + H+ + fa6coa,Iso-C16:0 CoA Isohexadecanoyl-CoA → 1-isohexadecanoyl-sn-glycerol 3-phosphate (14-methyl-pentadecanoyl, iso-C16) + CoA  (cytosol)
   Genes: IC68_RS16945 and IC68_RS17330

45. isoheptadecanoyl-glycerol-3-phosphate O-acyltransferase (G3PATI17), EC 2.3.1.15
   Glycerol 3-phosphate + fa11coa, Iso-C17:0 CoA Isoheptadecanoyl-CoA → 1-isoheptadecanoyl-sn-glycerol 3-phosphate (15-methyl-hexadecanoyl, iso-C17) + CoA  (cytosol)
   Genes: IC68_RS16945 and IC68_RS17330

46. Glycerol-3-Phosphate Dehydrogenase (NAD) (G3PD1), EC 1.1.1.94
   Glycerol 3-phosphate + NAD+ ⇌ Dihydroxyacetone phosphate + H+ + NADH  (cytosol)
   Genes: IC68_RS12170

47. Alkaline Phosphatase (ALKP), EC 3.1.3.1
   Dihydroxyacetone phosphate + H2O → glycerone + phosphate  (cytosol)
   Genes: IC68_RS11935 or IC68_RS25990

48. glycerol-3-phosphate dehydrogenase (NADP) (G3PD2), EC 1.1.1.94
   Glycerol 3-phosphate + NADP+ → Dihydroxyacetone phosphate + H+ + NADPH  (cytosol)
   Genes: IC68_RS12170

49. glycerol-3-phosphate dehydrogenase (ubiquinone-8) (G3PD5), EC 1.1.99.5
   Glycerol 3-phosphate + Ubiquinone-8 → Dihydroxyacetone phosphate + Ubiquinol-8  (cytosol)
   Genes: IC68_RS14390

50. glycerol-3-phosphate dehydrogenase (menaquinone-8) (G3PD6), EC 1.1.99.5
   Glycerol 3-phosphate + Menaquinone 8 → Dihydroxyacetone phosphate + Menaquinol 8  (cytosol)
   Genes: IC68_RS14390

51. glycerol-3-phosphate dehydrogenase (demethylmenaquinone-8) (G3PD7), EC 1.1.99.5
   2-Demethylmenaquinone 8 + Glycerol 3-phosphate → 2-Demethylmenaquinol 8 + Dihydroxyacetone phosphate  (cytosol)
   Genes: IC68_RS14390

52. glycerol 3 phosphate dehydrogenase FAD irreversible (G3PD8i)
   FAD + Glycerol 3-phosphate → Dihydroxyacetone phosphate + FADH2  (cytosol)
   Genes: IC68_RS14390

53. Phosphatidylglycerol synthase (n-C12:0) (PGSA120), EC 2.7.8.5
   CDP-1,2-didodecanoylglycerol + Glycerol 3-phosphate → CMP + H+ + Phosphatidylglycerophosphate (didodecanoyl, n-C12:0)  (cytosol)
   Genes: IC68_RS22865 or IC68_RS06725

54. phosphatidylglycerol phosphate phosphatase (n-C14:0) (PGPP120), EC 3.1.3.27
   H2O + Phosphatidylglycerophosphate (didodecanoyl, n-C12:0) → Phosphatidylglycerol (didodecanoyl, n-C12:0) + phosphate  (cytosol)
   Genes: IC68_RS26400

55. Phosphatidylglycerol synthase (n-C14:0) (PGSA140), EC 2.7.8.5
   CDP-1,2-ditetradecanoylglycerol + Glycerol 3-phosphate → CMP + H+ + Phosphatidylglycerophosphate (ditetradecanoyl, n-C14:0)  (cytosol)
   Genes: IC68_RS22865 or IC68_RS06725

56. phosphatidylglycerol phosphate phosphatase (n-C14:0) (PGPP140), EC 3.1.3.27
   H2O + Phosphatidylglycerophosphate (ditetradecanoyl, n-C14:0) → Phosphatidylglycerol (ditetradecanoyl, n-C14:0) + phosphate  (cytosol)
   Genes: IC68_RS26400

57. Phosphatidylglycerol synthase (n-C14:1) (PGSA141), EC 2.7.8.5
   CDP-1,2-ditetradec-7-enoylglycerol + Glycerol 3-phosphate → CMP + H+ + Phosphatidylglycerophosphate (ditetradec-7-enoyl, n-C14:1)  (cytosol)
   Genes: IC68_RS06725 or IC68_RS22865

58. phosphatidylglycerol phosphate phosphatase (n-C14:1) (PGPP141), EC 3.1.3.27
   H2O + Phosphatidylglycerophosphate (ditetradec-7-enoyl, n-C14:1) → Phosphatidylglycerol (ditetradec-7-enoyl, n-C14:1) + phosphate  (cytosol)
   Genes: IC68_RS26400

59. Phosphatidylglycerol synthase (n-C16:0) (PGSA160), EC 2.7.8.5
   CDP-1,2-dihexadecanoylglycerol + Glycerol 3-phosphate → CMP + H+ + Phosphatidylglycerophosphate (dihexadecanoyl, n-C16:0)  (cytosol)
   Genes: IC68_RS22865 or IC68_RS06725

60. phosphatidylglycerol phosphate phosphatase (n-C16:0) (PGPP160), EC 3.1.3.27
   H2O + Phosphatidylglycerophosphate (dihexadecanoyl, n-C16:0) → Phosphatidylglycerol (dihexadecanoyl, n-C16:0) + phosphate  (cytosol)
   Genes: IC68_RS26400

61. Phosphatidylglycerol synthase (n-C16:1) (PGSA161), EC 2.7.8.5
   CDP-1,2-dihexadec-9-enoylglycerol + Glycerol 3-phosphate → CMP + H+ + Phosphatidylglycerophosphate (dihexadec-9-enoyl, n-C16:1)  (cytosol)
   Genes: IC68_RS22865 or IC68_RS06725

62. phosphatidylglycerol phosphate phosphatase (n-C16:1) (PGPP161), EC 3.1.3.27
   H2O + Phosphatidylglycerophosphate (dihexadec-9-enoyl, n-C16:1) → Phosphatidylglycerol (dihexadec-9-enoyl, n-C16:1) + phosphate  (cytosol)
   Genes: IC68_RS26400

63. Phosphatidylglycerol synthase (n-C18:1) (PGSA181), EC 2.7.8.5
   CDP-1,2-dioctadec-11-enoylglycerol + Glycerol 3-phosphate → CMP + H+ + Phosphatidylglycerophosphate (dioctadec-11-enoyl, n-C18:1)  (cytosol)
   Genes: IC68_RS06725 or IC68_RS22865

64. phosphatidylglycerol phosphate phosphatase (n-C18:1) (PGPP181), EC 3.1.3.27
   H2O + Phosphatidylglycerophosphate (dioctadec-11-enoyl, n-C18:1) → Phosphatidylglycerol (dioctadec-11-enoyl, n-C18:1) + phosphate  (cytosol)
   Genes: IC68_RS26400

65. anteisopentadecanoyl-CDPdiacylglycerolsn-glycerol-3-phosphate 3-phosphatidyltransferase (PGSAAI15), EC 2.7.8.5
   CDP-1,2-dianteisopentadecanoylglycerol (12-methyl-tetradecanoyl, anteiso-C15) + Glycerol 3-phosphate → CMP + H+ + Phosphatidylglycerophosphate (12-methyl-tetradecanoyl, anteiso-C15)  (cytosol)
   Genes: IC68_RS22865 or IC68_RS06725

66. anteisopentadecanoyl-Phosphatidylglycerophosphate phosphohydrolase (PGPPAI15), EC 3.1.3.27
   H2O + Phosphatidylglycerophosphate (12-methyl-tetradecanoyl, anteiso-C15) → Phosphatidylglycerol (12-methyl-tetradecanoyl, anteiso-C15) + phosphate  (cytosol)
   Genes: IC68_RS26400

67. isotetradecanoyl-CDPdiacylglycerolsn-glycerol-3-phosphate 3-phosphatidyltransferase (PGSAI14), EC 2.7.8.5
   CDP-1,2-diisotetradecanoylglycerol (12-methyl-tridecanoyl, iso-C14) + Glycerol 3-phosphate → CMP + H+ + Phosphatidylglycerophosphate (12-methyltridecanoyl, iso-C14)  (cytosol)
   Genes: IC68_RS22865 or IC68_RS06725

68. isotetradecanoyl-Phosphatidylglycerophosphate phosphohydrolase (PGPPI14), EC 3.1.3.27
   H2O + Phosphatidylglycerophosphate (12-methyltridecanoyl, iso-C14) → Phosphatidylglycerol (12-methyltridecanoyl, iso-C14) + phosphate  (cytosol)
   Genes: IC68_RS26400

69. isopentadecanoyl-CDPdiacylglycerolsn-glycerol-3-phosphate 3-phosphatidyltransferase (PGSAI15), EC 2.7.8.5
   CDP-1,2-diisopentadecanoylglycerol (13-methyl-tetradecanoyl, iso-C15) + Glycerol 3-phosphate → CMP + H+ + Phosphatidylglycerophosphate (13-methyltetradecanoyl, iso-C15)  (cytosol)
   Genes: IC68_RS22865 or IC68_RS06725

70. isopentadecanoyl-Phosphatidylglycerophosphate phosphohydrolase (PGPPI15), EC 3.1.3.27
   H2O + Phosphatidylglycerophosphate (13-methyltetradecanoyl, iso-C15) → Phosphatidylglycerol (13-methyltetradecanoyl, iso-C15) + phosphate  (cytosol)
   Genes: IC68_RS26400

71. isohexadecanoyl-CDPdiacylglycerolsn-glycerol-3-phosphate 3-phosphatidyltransferase (PGSAI16), EC 2.7.8.5
   CDP-1,2-diisohexadecanoylglycerol (14-methyl-pentadecanoyl, iso-C16) + Glycerol 3-phosphate → CMP + H+ + Phosphatidylglycerophosphate (14-methylpentadecanoyl, iso-C16)  (cytosol)
   Genes: IC68_RS06725 or IC68_RS22865

72. isohexadecanoyl-Phosphatidylglycerophosphate phosphohydrolase (PGPPI16), EC 3.1.3.27
   H2O + Phosphatidylglycerophosphate (14-methylpentadecanoyl, iso-C16) → Phosphatidylglycerol (14-methylpentadecanoyl, iso-C16) + phosphate  (cytosol)
   Genes: IC68_RS26400

73. isoheptadecanoyl-CDPdiacylglycerol-serine O-phosphatidyltransferase (PSSAI17), EC 2.7.8.8
   CDP-1,2-diisoheptadecanoylglycerol (15-methyl-hexadecanoyl, iso-C17) + L-serine → CMP + H+ + Phosphatidylserine (15-methyl-hexadecanoyl, iso-C17)  (cytosol)
   Genes: IC68_RS05340

74. isoheptadecanoyl-phosphatidylserine decarboxylase (PSDI17), EC 4.1.1.65
   H+ + Phosphatidylserine (15-methyl-hexadecanoyl, iso-C17) → CO2 + Phosphatidylethanolamine (15-methyl-hexadecanoyl, iso-C17)  (cytosol)
   Genes: IC68_RS05335

75. diacylglycerol kinase (n-C12:0) (DAGK120), EC 2.7.1.107
   1,2-Diacyl-sn-glycerol (didodecanoyl, n-C12:0) + ATP → ADP + H+ + 1,2-didodecanoyl-sn-glycerol 3-phosphate  (cytosol)
   Genes: IC68_RS05255

76. CDP-diacylglycerol synthetase (n-C12:0) (DASYN120), EC 2.7.7.41
   CTP + H+ + 1,2-didodecanoyl-sn-glycerol 3-phosphate → CDP-1,2-didodecanoylglycerol + Diphosphate  (cytosol)
   Genes: IC68_RS16175

77. Phosphatidylserine syntase (n-C12:0) (PSSA120), EC 2.7.8.8
   CDP-1,2-didodecanoylglycerol + L-serine → CMP + H+ + phosphatidylserine (didodecanoyl, n-C12:0)  (cytosol)
   Genes: IC68_RS05340

78. Phosphatidylserine decarboxylase (n-C12:0) (PSD120), EC 4.1.1.65
   H+ + phosphatidylserine (didodecanoyl, n-C12:0) → CO2 + phosphatidylethanolamine (didodecanoyl, n-C12:0)  (cytosol)
   Genes: IC68_RS05335

79. diacylglycerol kinase (n-C14:0) (DAGK140), EC 2.7.1.107
   1,2-Diacyl-sn-glycerol (ditetradecanoyl, n-C14:0) + ATP → ADP + H+ + 1,2-ditetradecanoyl-sn-glycerol 3-phosphate  (cytosol)
   Genes: IC68_RS05255

80. CDP-diacylglycerol synthetase (n-C14:0) (DASYN140), EC 2.7.7.41
   CTP + H+ + 1,2-ditetradecanoyl-sn-glycerol 3-phosphate → CDP-1,2-ditetradecanoylglycerol + Diphosphate  (cytosol)
   Genes: IC68_RS16175

81. Phosphatidylserine syntase (n-C14:0) (PSSA140), EC 2.7.8.8
   CDP-1,2-ditetradecanoylglycerol + L-serine → CMP + H+ + phosphatidylserine (ditetradecanoyl, n-C14:0)  (cytosol)
   Genes: IC68_RS05340

82. Phosphatidylserine decarboxylase (n-C14:0) (PSD140), EC 4.1.1.65
   H+ + phosphatidylserine (ditetradecanoyl, n-C14:0) → CO2 + phosphatidylethanolamine (ditetradecanoyl, n-C14:0)  (cytosol)
   Genes: IC68_RS05335

83. diacylglycerol kinase (n-C14:1) (DAGK141), EC 2.7.1.107
   1,2-Diacyl-sn-glycerol (ditetradec-7-enoyl, n-C14:1) + ATP → ADP + H+ + 1,2-ditetradec-7-enoyl-sn-glycerol 3-phosphate  (cytosol)
   Genes: IC68_RS05255

84. CDP-diacylglycerol synthetase (n-C14:1) (DASYN141), EC 2.7.7.41
   CTP + H+ + 1,2-ditetradec-7-enoyl-sn-glycerol 3-phosphate → CDP-1,2-ditetradec-7-enoylglycerol + Diphosphate  (cytosol)
   Genes: IC68_RS16175

85. Phosphatidylserine syntase (n-C14:1) (PSSA141), EC 2.7.8.8
   CDP-1,2-ditetradec-7-enoylglycerol + L-serine → CMP + H+ + phosphatidylserine (ditetradec-7-enoyl, n-C14:1)  (cytosol)
   Genes: IC68_RS05340

86. Phosphatidylserine decarboxylase (n-C14:1) (PSD141), EC 4.1.1.65
   H+ + phosphatidylserine (ditetradec-7-enoyl, n-C14:1) → CO2 + phosphatidylethanolamine (ditetradec-7-enoyl, n-C14:1)  (cytosol)
   Genes: IC68_RS05335

87. diacylglycerol kinase (n-C16:0) (DAGK160), EC 2.7.1.107
   1,2-Diacyl-sn-glycerol (dihexadecanoyl, n-C16:0) + ATP → ADP + H+ + 1,2-dihexadecanoyl-sn-glycerol 3-phosphate  (cytosol)
   Genes: IC68_RS05255

88. CDP-diacylglycerol synthetase (n-C16:0) (DASYN160), EC 2.7.7.41
   CTP + H+ + 1,2-dihexadecanoyl-sn-glycerol 3-phosphate → CDP-1,2-dihexadecanoylglycerol + Diphosphate  (cytosol)
   Genes: IC68_RS16175

89. Phosphatidylserine syntase (n-C16:0) (PSSA160), EC 2.7.8.8
   CDP-1,2-dihexadecanoylglycerol + L-serine → CMP + H+ + phosphatidylserine (dihexadecanoyl, n-C16:0)  (cytosol)
   Genes: IC68_RS05340

90. Phosphatidylserine decarboxylase (n-C16:0) (PSD160), EC 4.1.1.65
   H+ + phosphatidylserine (dihexadecanoyl, n-C16:0) → CO2 + phosphatidylethanolamine (dihexadecanoyl, n-C16:0)  (cytosol)
   Genes: IC68_RS05335

91. diacylglycerol kinase (n-C16:1) (DAGK161), EC 2.7.1.107
   1,2-Diacyl-sn-glycerol (dihexadec-9-enoyl, n-C16:1) + ATP → ADP + H+ + 1,2-dihexadec-9-enoyl-sn-glycerol 3-phosphate  (cytosol)
   Genes: IC68_RS05255

92. CDP-diacylglycerol synthetase (n-C16:1) (DASYN161), EC 2.7.7.41
   CTP + H+ + 1,2-dihexadec-9-enoyl-sn-glycerol 3-phosphate → CDP-1,2-dihexadec-9-enoylglycerol + Diphosphate  (cytosol)
   Genes: IC68_RS16175

93. Phosphatidylserine syntase (n-C16:1) (PSSA161), EC 2.7.8.8
   CDP-1,2-dihexadec-9-enoylglycerol + L-serine → CMP + H+ + phosphatidylserine (dihexadec-9-enoyl, n-C16:1)  (cytosol)
   Genes: IC68_RS05340

94. Phosphatidylserine decarboxylase (n-C16:1) (PSD161), EC 4.1.1.65
   H+ + phosphatidylserine (dihexadec-9-enoyl, n-C16:1) → CO2 + phosphatidylethanolamine (dihexadec-9enoyl, n-C16:1)  (cytosol)
   Genes: IC68_RS05335

95. diacylglycerol kinase (n-C18:0) (DAGK180), EC 2.7.1.107
   1,2-Diacyl-sn-glycerol (dioctadecanoyl, n-C18:0) + ATP → ADP + H+ + 1,2-dioctadecanoyl-sn-glycerol 3-phosphate  (cytosol)
   Genes: IC68_RS05255

96. diacylglycerol kinase (n-C18:1) (DAGK181), EC 2.7.1.107
   1,2-Diacyl-sn-glycerol (dioctadec-11-enoyl, n-C18:1) + ATP → ADP + H+ + 1,2-dioctadec-11-enoyl-sn-glycerol 3-phosphate  (cytosol)
   Genes: IC68_RS05255

97. CDP-diacylglycerol synthetase (n-C18:1) (DASYN181), EC 2.7.7.41
   CTP + H+ + 1,2-dioctadec-11-enoyl-sn-glycerol 3-phosphate → CDP-1,2-dioctadec-11-enoylglycerol + Diphosphate  (cytosol)
   Genes: IC68_RS16175

98. Phosphatidylserine syntase (n-C18:1) (PSSA181), EC 2.7.8.8
   CDP-1,2-dioctadec-11-enoylglycerol + L-serine → CMP + H+ + phosphatidylserine (dioctadec-11-enoyl, n-C18:1)  (cytosol)
   Genes: IC68_RS05340

99. Phosphatidylserine decarboxylase (n-C18:1) (PSD181), EC 4.1.1.65
   H+ + phosphatidylserine (dioctadec-11-enoyl, n-C18:1) → CO2 + phosphatidylethanolamine (dioctadec-11-enoyl, n-C18:1)  (cytosol)
   Genes: IC68_RS05335

100. Glycerophosphodiester Phosphodiesterase (Glycerophosphocholine) (GPDDA1), EC 3.1.4.2, 3.1.4.46
   sn-Glycero-3-phosphocholine + H2O → Choline + Glycerol 3-phosphate + H+  (cytosol)
   Genes: IC68_RS17485 or IC68_RS14960

101. Glycerophosphodiester phosphodiesterase (Glycerophosphoethanolamine) (GPDDA2), EC 3.1.4.46
   sn-Glycero-3-phosphoethanolamine + H2O → Ethanolamine + Glycerol 3-phosphate + H+  (cytosol)
   Genes: IC68_RS17485 or IC68_RS14960

102. Glycerophosphodiester phosphodiesterase (Glycerophosphoglycerol) (GPDDA4), EC 3.1.4.46
   Glycerophosphoglycerol + H2O → Glycerol 3-phosphate + Glycerol + H+  (cytosol)
   Genes: IC68_RS17485 or IC68_RS14960

103. anteisoheptadecanoyl-Diacylglycerol kinase (IAHDGK), EC 2.7.1.107
   1,2-Dianteisoheptadecanoyl-sn-glycerol + ATP → ADP + H+ + 1,2-dianteisoheptadecanoyl-sn-glycerol 3-phosphate (14-methyl-hexadecanoyl, anteiso-C17)  (cytosol)
   Genes: IC68_RS05255

104. anteisopentadecanoyl-Diacylglycerol kinase (IAPDGK), EC 2.7.1.107
   1,2-Dianteisopentadecanoyl-sn-glycerol + ATP → ADP + H+ + 1,2-dianteisopentadecanoyl-sn-glycerol 3-phosphate (12-methyl-tetradecanoyl, anteiso-C15)  (cytosol)
   Genes: IC68_RS05255

105. anteisopentadecanoyl-phosphatidate cytidylyltransferase (DASYNAI15), EC 2.7.7.41
   CTP + H+ + 1,2-dianteisopentadecanoyl-sn-glycerol 3-phosphate (12-methyl-tetradecanoyl, anteiso-C15) → CDP-1,2-dianteisopentadecanoylglycerol (12-methyl-tetradecanoyl, anteiso-C15) + Diphosphate  (cytosol)
   Genes: IC68_RS16175

106. anteisopentadecanoyl-CDPdiacylglycerol-serine O-phosphatidyltransferase (PSSAAI15), EC 2.7.8.8
   CDP-1,2-dianteisopentadecanoylglycerol (12-methyl-tetradecanoyl, anteiso-C15) + L-serine → CMP + H+ + Phosphatidylserine (12-methyl-tetradecanoyl, anteiso-C15)  (cytosol)
   Genes: IC68_RS05340

107. anteisopentadecanoyl-phosphatidylserine decarboxylase (PSDAI15), EC 4.1.1.65
   H+ + Phosphatidylserine (12-methyl-tetradecanoyl, anteiso-C15) → CO2 + Phosphatidylethanolamine (12-methyl-tetradecanoyl, anteiso-C15)  (cytosol)
   Genes: IC68_RS05335

108. isoheptadecanoyl-Diacylglycerol kinase (IHDGK), EC 2.7.1.107
   1,2-Diisoheptadecanoyl-sn-glycerol + ATP → ADP + H+ + 1,2-diisoheptadecanoyl-sn-glycerol 3-phosphate (15-methyl-hexadecanoyl, iso-C17)  (cytosol)
   Genes: IC68_RS05255

109. isohexadecanoyl-Diacylglycerol kinase (IHXDGK), EC 2.7.1.107
   1,2-Diisohexadecanoyl-sn-glycerol + ATP → ADP + H+ + 1,2-diisohexadecanoyl-sn-glycerol 3-phosphate (14-methyl-pentadecanoyl, iso-C16)  (cytosol)
   Genes: IC68_RS05255

110. isohexadecanoyl-phosphatidate cytidylyltransferase (DASYNI16), EC 2.7.7.41
   CTP + H+ + 1,2-diisohexadecanoyl-sn-glycerol 3-phosphate (14-methyl-pentadecanoyl, iso-C16) → CDP-1,2-diisohexadecanoylglycerol (14-methyl-pentadecanoyl, iso-C16) + Diphosphate  (cytosol)
   Genes: IC68_RS16175

111. isohexadecanoyl-CDPdiacylglycerol-serine O-phosphatidyltransferase (PSSAI16), EC 2.7.8.8
   CDP-1,2-diisohexadecanoylglycerol (14-methyl-pentadecanoyl, iso-C16) + L-serine → CMP + H+ + Phosphatidylserine (14-methyl-pentadecanoyl, iso-C16)  (cytosol)
   Genes: IC68_RS05340

112. isohexadecanoyl-phosphatidylserine decarboxylase (PSDI16), EC 4.1.1.65
   H+ + Phosphatidylserine (14-methyl-pentadecanoyl, iso-C16) → CO2 + Phosphatidylethanolamine (14-methyl-pentadecanoyl, iso-C16)  (cytosol)
   Genes: IC68_RS05335

113. isopentadecanoyl-Diacylglycerol kinase (IPDGK), EC 2.7.1.107
   1,2-Diisopentadecanoyl-sn-glycerol + ATP → ADP + H+ + 1,2-diisopentadecanoyl-sn-glycerol 3-phosphate (13-methyl-tetradecanoyl, iso-C15)  (cytosol)
   Genes: IC68_RS05255

114. isopentadecanoyl-phosphatidate cytidylyltransferase (DASYNI15), EC 2.7.7.41
   CTP + H+ + 1,2-diisopentadecanoyl-sn-glycerol 3-phosphate (13-methyl-tetradecanoyl, iso-C15) → CDP-1,2-diisopentadecanoylglycerol (13-methyl-tetradecanoyl, iso-C15) + Diphosphate  (cytosol)
   Genes: IC68_RS16175

115. isopentadecanoyl-CDPdiacylglycerol-serine O-phosphatidyltransferase (PSSAI15), EC 2.7.8.8
   CDP-1,2-diisopentadecanoylglycerol (13-methyl-tetradecanoyl, iso-C15) + L-serine → CMP + H+ + Phosphatidylserine (13-methyl-tetradecanoyl, iso-C15)  (cytosol)
   Genes: IC68_RS05340

116. isopentadecanoyl-phosphatidylserine decarboxylase (PSDI15), EC 4.1.1.65
   H+ + Phosphatidylserine (13-methyl-tetradecanoyl, iso-C15) → CO2 + Phosphatidylethanolamine (13-methyl-tetradecanoyl, iso-C15)  (cytosol)
   Genes: IC68_RS05335

117. isotetradecanoyl-Diacylglycerol kinase (ITDGK), EC 2.7.1.107
   1,2-Diisotetradecanoyl-sn-glycerol + ATP → ADP + H+ + 1,2-diisotetradecanoyl-sn-glycerol 3-phosphate (12-methyl-tridecanoyl, iso-C14)  (cytosol)
   Genes: IC68_RS05255

118. isotetradecanoyl-phosphatidate cytidylyltransferase (DASYNI14), EC 2.7.7.41
   CTP + H+ + 1,2-diisotetradecanoyl-sn-glycerol 3-phosphate (12-methyl-tridecanoyl, iso-C14) → CDP-1,2-diisotetradecanoylglycerol (12-methyl-tridecanoyl, iso-C14) + Diphosphate  (cytosol)
   Genes: IC68_RS16175

119. isotetradecanoyl-CDPdiacylglycerol-serine O-phosphatidyltransferase (PSSAI14), EC 2.7.8.8
   CDP-1,2-diisotetradecanoylglycerol (12-methyl-tridecanoyl, iso-C14) + L-serine → CMP + H+ + Phosphatidylserine (12-methyl-tridecanoyl, iso-C14)  (cytosol)
   Genes: IC68_RS05340

120. isotetradecanoyl-phosphatidylserine decarboxylase (PSDI14), EC 4.1.1.65
   H+ + Phosphatidylserine (12-methyl-tridecanoyl, iso-C14) → CO2 + Phosphatidylethanolamine (12-methyl-tridecanoyl, iso-C14)  (cytosol)
   Genes: IC68_RS05335

Genes: IC68_RS06530, IC68_RS11935, IC68_RS25990, IC68_RS05255, IC68_RS16175, IC68_RS17330, IC68_RS16945, IC68_RS12170, IC68_RS14390, IC68_RS03245, IC68_RS17485, IC68_RS14960, IC68_RS26400, IC68_RS22865, IC68_RS06725, IC68_RS05335, IC68_RS05340